Cardiolipin Biosynthesis CL(22:5(7Z,10Z,13Z,16Z,19Z)/16:1(9Z)/22:5(7Z,10Z,13Z,16Z,19Z)/18:2(9Z,12Z)) (SMP0080253, PW081269)

Organism: Bos taurus
Category: Metabolic

Summary:
Cardiolipin (CL) is an important component of the inner mitochondrial membrane where it constitutes about 20% of the total lipid composition. It is essential for the optimal function of numerous enzymes that are involved in mitochondrial energy metabolism. (Wikipedia) Cardiolipin biosynthesis occurs mainly in the mitochondria, but there also exists an alternative synthesis route for CDP-diacylglycerol that takes place in the endoplasmic reticulum. This second route may supplement this pathway. All membrane-localized enzymes are coloured dark green in the image. First, dihydroxyacetone phosphate (or glycerone phosphate) from glycolysis is used by the cytosolic enzyme glycerol-3-phosphate dehydrogenase [NAD(+)] to synthesize sn-glycerol 3-phosphate. Second, the mitochondrial outer membrane enzyme glycerol-3-phosphate acyltransferase esterifies an acyl-group to the sn-1 position of sn-glycerol 3-phosphate to form 1-acyl-sn-glycerol 3-phosphate (lysophosphatidic acid or LPA). Third, the enzyme 1-acyl-sn-glycerol-3-phosphate acyltransferase converts LPA into phosphatidic acid (PA or 1,2-diacyl-sn-glycerol 3-phosphate) by esterifying an acyl-group to the sn-2 position of the glycerol backbone. PA is then transferred to the inner mitochondrial membrane to continue cardiolipin synthesis. Fourth, magnesium-dependent phosphatidate cytidylyltransferase catalyzes the conversion of PA into CDP-diacylglycerol. Fifth, CDP-diacylglycerol--glycerol-3-phosphate 3-phosphatidyltransferase synthesizes phosphatidylglycerophosphate (PGP). Sixth, phosphatidylglycerophosphatase and protein-tyrosine phosphatase dephosphorylates PGP to form phosphatidylglycerol (PG). Last, cardiolipin synthase catalyzes the synthesis of cardiolipin by transferring a phosphatidyl group from a second CDP-diacylglycerol to PG. It requires a divalent metal cation cofactor.

Proteins:
Glycerol-3-phosphate dehydrogenase [NAD(+)], cytoplasmic (GPD1, Q5EA88); Phosphatidate cytidylyltransferase 2 (CDS2, A0JNC1); Dihydroxyacetone phosphate acyltransferase (GNPAT, A4IF87); CDP-diacylglycerol--glycerol-3-phosphate 3-phosphatidyltransferase, mitochondrial (PGS1, Q2KJ28); CRLS1 protein (CRLS1, A5PJS7); Protein tyrosine phosphatase, mitochondrial 1 (PTPMT1, Q2NKZ7); 1-acyl-sn-glycerol-3-phosphate acyltransferase delta (AGPAT4, Q5E9R2)

Metabolites:
CDP-DG(22:5(7Z,10Z,13Z,16Z,19Z)/16:1(9Z)); CDP-DG(22:5(7Z,10Z,13Z,16Z,19Z)/18:2(9Z,12Z)); CL(22:5(7Z,10Z,13Z,16Z,19Z)/16:1(9Z)/22:5(7Z,10Z,13Z,16Z,19Z)/18:2(9Z,12Z)); Clupanodonoyl-CoA; Coenzyme A; Cytidine monophosphate; Cytidine triphosphate; Dihydroxyacetone phosphate; Glycerol 3-phosphate; Hydrogen Ion; LPA(22:5(7Z,10Z,13Z,16Z,19Z)/0:0); NAD; NADH; PA(22:5(7Z,10Z,13Z,16Z,19Z)/16:1(9Z)); PG(22:5(7Z,10Z,13Z,16Z,19Z)/16:1(9Z)); PGP(22:5(7Z,10Z,13Z,16Z,19Z)/16:1(9Z)); Palmitoleyl-CoA; Phosphate; Pyrophosphate; Water

Reactions and transport:
1. NADH + Dihydroxyacetone phosphate + Hydrogen Ion => NAD + Glycerol 3-phosphate; catalyst: Glycerol-3-phosphate dehydrogenase [NAD(+)], cytoplasmic (GPD1)
2. Clupanodonoyl-CoA + Glycerol 3-phosphate => Coenzyme A + LPA(22:5(7Z,10Z,13Z,16Z,19Z)/0:0); catalyst: Dihydroxyacetone phosphate acyltransferase (GNPAT)
3. LPA(22:5(7Z,10Z,13Z,16Z,19Z)/0:0) + Palmitoleyl-CoA => Coenzyme A + PA(22:5(7Z,10Z,13Z,16Z,19Z)/16:1(9Z)); catalyst: 1-acyl-sn-glycerol-3-phosphate acyltransferase delta (AGPAT4)
4. Transport: PA(22:5(7Z,10Z,13Z,16Z,19Z)/16:1(9Z)) [Mitochondrial Outer Membrane] => PA(22:5(7Z,10Z,13Z,16Z,19Z)/16:1(9Z)) [Mitochondrial Inner Membrane]
5. Cytidine triphosphate + PA(22:5(7Z,10Z,13Z,16Z,19Z)/16:1(9Z)) => Pyrophosphate + CDP-DG(22:5(7Z,10Z,13Z,16Z,19Z)/16:1(9Z)); catalyst: Phosphatidate cytidylyltransferase 2 (CDS2); EC 2.7.7.41
6. Glycerol 3-phosphate + CDP-DG(22:5(7Z,10Z,13Z,16Z,19Z)/16:1(9Z)) => Cytidine monophosphate + PGP(22:5(7Z,10Z,13Z,16Z,19Z)/16:1(9Z)); catalyst: CDP-diacylglycerol--glycerol-3-phosphate 3-phosphatidyltransferase, mitochondrial (PGS1); EC 2.7.8.5
7. Water + PGP(22:5(7Z,10Z,13Z,16Z,19Z)/16:1(9Z)) => PG(22:5(7Z,10Z,13Z,16Z,19Z)/16:1(9Z)) + Phosphate; catalyst: Protein tyrosine phosphatase, mitochondrial 1 (PTPMT1)
8. CDP-DG(22:5(7Z,10Z,13Z,16Z,19Z)/18:2(9Z,12Z)) + PG(22:5(7Z,10Z,13Z,16Z,19Z)/16:1(9Z)) => Cytidine monophosphate + CL(22:5(7Z,10Z,13Z,16Z,19Z)/16:1(9Z)/22:5(7Z,10Z,13Z,16Z,19Z)/18:2(9Z,12Z)); catalyst: CRLS1 protein (CRLS1)

Linked pathways:
Glycolysis via Dihydroxyacetone phosphate